Starch and sucrose metabolism in an organism or community that the file does not name
Subsystem of SRR9275106.asm1 (Gibbons-Lab/2021_microbiome_course_data), a genome-scale metabolic model of an organism or community that the file does not name. It holds 13 reactions and 13 genes.
The model file names no subsystems; reactions are grouped by the subsystem or pathway that their identifiers have in BiGG, VMH, KEGG or MetaCyc, so a group may be only a fragment of its pathway.

reaction | equation | compartment | EC | gene rule | PMID
BGLA: Beta-glucosidase | Cellobiose + H2O <-> 2 D-Glucose | cytosol | 3.2.1.21, 3.2.1.74 | k141_36_35 or k141_36_41 | -
MAL6PG: Maltose 6  phosphate glucosidase | H2O + Maltose 6'-phosphate <-> D-Glucose 6-phosphate + D-Glucose | cytosol | 3.2.1.122 | - | -
BGLK: Beta-glucoside kinase | ATP + Cellobiose + H2O -> ADP + D-Glucose 6-phosphate + D-Glucose + H+ | cytosol | - | k141_69_118 | -
FFSD_2 | H2O + Sucrose 6-phosphate -> Beta-D-fructose + D-Glucose 6-phosphate | cytosol | - | k141_63_41 | -
MAK: RXN-12960 | ATP + Maltose <-> ADP + H+ + Alpha-maltose 1-phosphate | cytosol | - | k141_53_54 | -
MALTT: Maltosyltransferase  4 units specific | 2 Alpha-maltose 1-phosphate -> Glycogen 4 units linear glucan + 2 Phosphate | cytosol | - | k141_67_63 | -
GLBRAN3: 1 4 alpha glucan branching enzyme  glyg4n   bglyg4n | Glycogen 4 units linear glucan -> Branching glycogen 4 units | cytosol | - | k141_51_166 | -
GLCP4: Glycogen phosphorylase  4 units | Branching glycogen 4 units + 4 Phosphate -> 4 D-Glucose 1-phosphate | cytosol | - | k141_0_8 | -
GLDBRAN3: Glycogen debranching enzyme  bglyg4n   glyg4n | Branching glycogen 4 units -> Glycogen 4 units linear glucan | cytosol | - | k141_51_150 | -
GLCP3: Glycogen phosphorylase  4 units | Glycogen 4 units linear glucan + 4 Phosphate -> 4 D-Glucose 1-phosphate | cytosol | - | k141_0_8 | -
ISOAML: Isoamylase | Branching glycogen 4 units + H2O -> Maltotetraose | cytosol | - | k141_51_150 | -
MALT: Alpha glucosidase | H2O + Maltose -> 2 D-Glucose | cytosol | 3.2.1.20 | k141_56_32 or k141_56_4 or k141_69_102 | -
PEPA: MNXR86162 | Maltose + Phosphate -> H2O + Maltose 6'-phosphate | cytosol | - | k141_9_94 | -

Genes: k141_36_35, k141_36_41, k141_69_118, k141_63_41, k141_51_166, k141_0_8, k141_51_150, k141_53_54, k141_56_32, k141_56_4, k141_69_102, k141_67_63, k141_9_94